Vibrio cholerae O1 biovar eltor str. N16961 SEED model (ModelSEED/ProjectNotebooks): Methionine Biosynthesis
Organism: Vibrio cholerae O1 biovar El Tor str. N16961
17 reactions and 16 genes.

1. 5-methyltetrahydrofolate:NAD+ oxidoreductase, EC 1.5.1.20
   NAD + 5-Methyltetrahydrofolate <-> NADH + H+ + 5-10-Methylenetetrahydrofolate  (cytosol)
   Genes: peg.4083

2. 5-methyltetrahydrofolate:NADP+ oxidoreductase, EC 1.5.1.20
   NADP + 5-Methyltetrahydrofolate <-> NADPH + H+ + 5-10-Methylenetetrahydrofolate  (cytosol)
   Genes: peg.4083

3. L-Homoserine:NADP+ oxidoreductase, EC 1.1.1.3
   NADP + L-Homoserine <-> NADPH + H+ + L-Aspartate4-semialdehyde  (cytosol)
   Genes: peg.2653 or peg.4235

4. serine O-acetyltransferase, EC 2.3.1.30
   Acetyl-CoA + L-Serine -> CoA + O-Acetyl-L-serine  (cytosol)
   Genes: peg.2618 or peg.907 or peg.911

5. O3-Acetyl-L-serine acetate-lyase (adding hydrogen sulfide), EC 2.5.1.47
   H2S + O-Acetyl-L-serine -> Acetate + H+ + L-Cysteine  (cytosol)
   Genes: peg.956

6. O-Acetyl-L-homoserine succinate-lyase (adding cysteine), EC 2.5.1.49
   L-Cysteine + O-Acetyl-L-homoserine <-> Acetate + H+ + Cystathionine  (cytosol)
   Genes: peg.2652

7. cysteine synthase (Thiosulfate), EC 4.2.99.8
   H2S2O3 + O-Acetyl-L-serine + trdrd <-> Acetate + Sulfite + L-Cysteine + trdox  (cytosol)
   Genes: peg.956

8. O-Succinyl-L-homoserine succinate-lyase (adding cysteine), EC 2.5.1.48
   Succinate + H+ + Cystathionine <-> L-Cysteine + O-Succinyl-L-homoserine  (cytosol)
   Genes: peg.2652

9. O-Succinyl-L-homoserine succinate-lyase (adding cysteine), EC 2.5.1.48
   H2O + O-Succinyl-L-homoserine -> NH3 + Succinate + H+ + 2-Oxobutyrate  (cytosol)
   Genes: peg.2652

10. Cystathionine L-homocysteine-lyase (deaminating), EC 4.4.1.8
   H2O + Cystathionine -> NH3 + Pyruvate + Homocysteine  (cytosol)
   Genes: peg.1648

11. 5-Methyltetrahydropteroyltri-L-glutamate:L-homocysteine, EC 2.1.1.14
   Homocysteine + 5-Methyltetrahydropteroyltri-L-glutamate <-> L-Methionine + Tetrahydropteroyltri-L-glutamate  (cytosol)
   Genes: peg.1681

12. ATP:L-methione S-adenosyltransferase, EC 2.5.1.6
   H2O + ATP + L-Methionine -> Phosphate + PPi + S-Adenosyl-L-methionine  (cytosol)
   Genes: peg.467

13. 5-Methyltetrahydrofolate:L-homocysteine S-methyltransferase, EC 2.1.1.13
   Homocysteine + 5-Methyltetrahydrofolate <-> L-Methionine + Tetrahydrofolate  (cytosol)
   Genes: peg.385

14. S-(5-deoxy-D-ribos-5-yl)-L-homocysteine homocysteine-lyase, EC 4.4.1.21
   S-Ribosylhomocysteine <-> Homocysteine + 4-5-dihydroxy-2-3-pentanedione  (cytosol)
   Genes: peg.549

15. ATP:L-homoserine O-phosphotransferase, EC 2.7.1.39
   ATP + L-Homoserine <-> ADP + O-Phospho-L-homoserine  (cytosol)
   Genes: peg.2334

16. S-Adenosyl-L-homocysteine homocysteinylribohydrolase, EC 3.2.2.9
   H2O + S-Adenosyl-homocysteine <-> Adenine + S-Ribosylhomocysteine  (cytosol)
   Genes: peg.2350

17. Succinyl-CoA:L-homoserine O-succinyltransferase, EC 2.3.1.46
   Succinyl-CoA + L-Homoserine -> CoA + O-Succinyl-L-homoserine  (cytosol)
   Genes: peg.4325